Glycine, serine, alanine, and threonine metabolism in Lactiplantibacillus plantarum WCFS1
Subsystem of Published model iBT721_fixed, a genome-scale metabolic model of Lactiplantibacillus plantarum WCFS1. It holds 1 reaction.
The model file names no subsystems; reactions are grouped by the subsystem or pathway that their identifiers have in BiGG, VMH, KEGG or MetaCyc, so a group may be only a fragment of its pathway.

1. Threonine Aldolase
   L-Threonine <=> Acetaldehyde + Glycine  (cytosol)